# Polyketide sugar unit biosynthesis - Serratia fonticola DSM 4576
KEGG pathway sfw00523
Organism: Serratia fonticola DSM 4576 (Prokaryotes > Bacteria > Enterobacteria > Serratia)
Projected from a reference pathway through KEGG orthologs, so not all of it need apply to this organism.
Class: Metabolism > Metabolism of terpenoids and polyketides

## dTDP-L-Rha biosynthesis, Glc-1P => dTDP-L-Rha (module M00793, complete in this genome)
1) D-Glucose 1-phosphate => dTDP-glucose. dTTP + D-Glucose 1-phosphate <=> Diphosphate + dTDP-glucose (R02328, EC 2.7.7.24). Catalysed by glucose-1-phosphate thymidylyltransferase: WN53_17250, WN53_17275, WN53_09230.
2) dTDP-glucose => dTDP-4-oxo-6-deoxy-D-glucose. dTDP-glucose <=> dTDP-4-oxo-6-deoxy-D-glucose + H2O (R06513, EC 4.2.1.46). Catalysed by dTDP-glucose 4,6-dehydratase: WN53_17245, WN53_17270, WN53_09225.
3) dTDP-4-oxo-6-deoxy-D-glucose <=> dTDP-4-dehydro-beta-L-rhamnose (R06514, EC 5.1.3.13). Catalysed by dTDP-4-dehydrorhamnose 3,5-epimerase: WN53_17255, WN53_17280.
4) dTDP-4-dehydro-beta-L-rhamnose => dTDP-L-rhamnose. dTDP-L-rhamnose + NADP+ <=> dTDP-4-dehydro-beta-L-rhamnose + NADPH + H+ (R02777, EC 1.1.1.133). Catalysed by dTDP-4-dehydrorhamnose reductase: WN53_17260, WN53_17285.

## Compounds on the reference map, across all species
D-Glucose 1-phosphate; dTDP-4-dehydro-beta-L-rhamnose; dTDP-glucose; dTDP-6-deoxy-beta-L-talose; dTDP-L-rhamnose; dTDP-4-amino-4,6-dideoxy-D-glucose; dTDP-D-glucuronate; dTDP-3,4-dioxo-2,6-dideoxy-D-glucose; dTDP-D-fucose; dTDP-4-dimethylamino-4,6-dideoxy-5-C-methyl-D-allose; dTDP-4-oxo-5-C-methyl-L-rhamnose; dTDP-4-amino-4,6-dideoxy-5-C-methyl-D-allose; dTDP-4-oxo-6-deoxy-D-glucose; dTDP-3-oxo-6-deoxy-D-glucose; dTDP-3-oxo-4,6-dideoxy-D-glucose; dTDP-3-amino-3,4,6-trideoxy-D-glucose; dTDP-D-desosamine; dTDP-6-deoxy-D-allose; dTDP-3-methyl-4-oxo-2,6-dideoxy-L-allose; dTDP-L-mycarose; Maltol; dTDP-L-megosamine; dTDP-L-olivose; dTDP-L-oleandrose; dTDP-4-oxo-2,6-dideoxy-D-glucose; dTDP-3-amino-3,6-dideoxy-D-glucose; dTDP-4-oxo-6-deoxy-D-allose; dTDP-4-oxo-2,6-dideoxy-L-mannose; dTDP-4-oxo-2,6-dideoxy-D-allose; dTDP-D-mycaminose; dTDP-3-amino-2,3,6-trideoxy-4-keto-D-glucose; dTDP-5-dimethyl-L-lyxose; dTDP-3-oxo-2,6-dideoxy-D-glucose; dTDP-2,6-dideoxy-D-kanosamine; dTDP-D-angolosamine; dTDP-4-oxo-2,3,6-trideoxy-D-glucose; dTDP-4-amino-2,3,4,6-tetradeoxy-D-glucose; dTDP-D-forosamine; dTDP-3-methyl-4-oxo-2,6-dideoxy-D-glucose; dTDP-3-amino-3,6-dideoxy-alpha-D-galactopyranose; dTDP-3-dimethylamino-3,6-dideoxy-alpha-D-galactopyranose; dTDP-3-dehydro-6-deoxy-alpha-D-galactopyranose; dTDP-3-acetamido-3,6-dideoxy-alpha-D-galactopyranose; dTDP-alpha-D-fucofuranose; dTDP-3-O-methyl-4-oxo-2,6-dideoxy-L-mannose; dTDP-3-N,N-dimethylamino-2,3,6-trideoxy-4-keto-D-glucose; dTDP-3-N,N-dimethylamino-4-oxo-2,3,6-trideoxy-L-allose; dTDP-4-hydroxyamino-4,6-dideoxy-alpha-D-glucose; dTDP-4-deoxy-4-thio-alpha-D-digitoxose; dTDP-3-O-methyl-beta-L-rhamnose; dTDP-4-oxo-alpha-D-xylose; dTDP-4-oxo-2-deoxy-alpha-D-pentos-2-ene; dTDP-4-oxo-2-deoxy-beta-L-xylose; dTDP-4-amino-2,4-dideoxy-beta-L-xylose; dTDP-4-methylamino-2,4-dideoxy-beta-L-xylose; dTDP-4-ethylamino-3-O-methyl-2,4-dideoxy-L-threo-pentopyranose; dTDP-3-methyl-4-oxo-alpha-D-ribopyranose; dTDP-madurosamine

## Modules complete in this genome
- dTDP-L-Rha biosynthesis, Glc-1P => dTDP-L-Rha (M00793)

## Related pathways
- Novobiocin biosynthesis; Amino sugar and nucleotide sugar metabolism; Streptomycin biosynthesis
